Primary bile acid biosynthesis in Helicobacter pylori oki673
Subsystem of Helicobacter_pylori_oki673_SEED_model (emmamglass/reconstructor), a genome-scale metabolic model of Helicobacter pylori oki673. It holds 4 reactions and 1 gene.
The model file names no subsystems; reactions are grouped by the subsystem or pathway that their identifiers have in BiGG, VMH, KEGG or MetaCyc, so a group may be only a fragment of its pathway.

1. chenodeoxycholoyltaurine amidohydrolase (rxn02796_c0), EC 3.5.1.24, 3.5.1.74
   H2O + Taurochenodeoxycholate ⇌ Taurine + Chenodiol  (cytosol_0)
   Genes: fig|1382925.3.peg.804

2. Taurocholate amidohydrolase (rxn02015_c0), EC 3.5.1.24
   H2O + Taurocholate ⇌ Taurine + Cholate  (cytosol_0)
   Genes: fig|1382925.3.peg.804

3. Glycocholate amidohydrolase (rxn04068_c0), EC 3.5.1.24
   H2O + Glycocholate ⇌ Glycine + Cholate  (cytosol_0)
   Genes: fig|1382925.3.peg.804

4. Glycochenodeoxycholate amidohydrolase (rxn02795_c0), EC 3.5.1.24
   H2O + Glycochenodeoxycholate ⇌ Glycine + Chenodiol  (cytosol_0)
   Genes: fig|1382925.3.peg.804